EMBL GEMs Beduini massiliensis GM1: Arginine and proline metabolism
Organism: Beduini massiliensis GM1
14 reactions and 11 genes.
The model file names no subsystems; reactions are grouped by the subsystem or pathway that their identifiers have in BiGG, VMH, KEGG or MetaCyc, so a group may be only a fragment of its pathway.

reaction | equation | compartment | EC | gene rule | PMID
ACODA: Acetylornithine deacetylase | N2-Acetyl-L-ornithine + H2O => Acetate + Ornithine | cytosol | 3.5.1.16 | - | -
ORNDC: Ornithine Decarboxylase | H+ + Ornithine => CO2 + Putrescine | cytosol | 4.1.1.17 | WP_041138028.1 | -
SPMS: Spermidine synthase | S-Adenosylmethioninamine + Putrescine => 5-Methylthioadenosine + H+ + Spermidine | cytosol | 2.5.1.16 | WP_041138027.1 | -
MTAN: Methylthioadenosine nucleosidase | 5-Methylthioadenosine + H2O => 5-Methylthio-D-ribose + Adenine | cytosol | 3.2.2.9 | WP_041139272.1 or WP_052466221.1 | -
ADMDC: Adenosylmethionine decarboxylase | S-Adenosyl-L-methionine + H+ => S-Adenosylmethioninamine + CO2 | cytosol | 4.1.1.50 | WP_041138029.1 | -
ARGDC: Arginine decarboxylase | L-Arginine + H+ => Agmatine + CO2 | cytosol | 4.1.1.19 | WP_041138028.1 | -
AGMT: Agmatinase | Agmatine + H2O => Putrescine + Urea | cytosol | 3.5.3.11 | - | -
CBPS: Carbamoyl-phosphate synthase (glutamine-hydrolysing) | 2 ATP + L-Glutamine + H2O + Bicarbonate => 2 ADP + Carbamoyl phosphate + L-Glutamate + 2 H+ + Phosphate | cytosol | 6.3.5.5 | WP_041138836.1 or (WP_041138835.1 and WP_041138836.1) | -
ACGS: N-acetylglutamate synthase | Acetyl-CoA + L-Glutamate => N-Acetyl-L-glutamate + Coenzyme A + H+ | cytosol | 2.3.1.1 | WP_041139924.1 | -
GLU5K: Glutamate 5-kinase | ATP + L-Glutamate => ADP + L-Glutamate 5-phosphate | cytosol | 2.7.2.11 | WP_082029325.1 | -
G5SD: Glutamate-5-semialdehyde dehydrogenase | L-Glutamate 5-phosphate + H+ + Nicotinamide adenine dinucleotide phosphate - reduced => L-Glutamate 5-semialdehyde + Nicotinamide adenine dinucleotide phosphate + Phosphate | cytosol | 1.2.1.41 | WP_041139515.1 | -
G5SADs: L-glutamate 5-semialdehyde dehydratase (spontaneous) | L-Glutamate 5-semialdehyde => 1-Pyrroline-5-carboxylate + H+ + H2O | cytosol | - | none (spontaneous) | -
P5CR: Pyrroline-5-carboxylate reductase | 1-Pyrroline-5-carboxylate + 2 H+ + Nicotinamide adenine dinucleotide phosphate - reduced => Nicotinamide adenine dinucleotide phosphate + L-Proline | cytosol | 1.5.1.2 | WP_041138707.1 | -
P5CRx: Pyrroline-5-carboxylate reductase(nadh) | 1-Pyrroline-5-carboxylate + 2 H+ + Nicotinamide adenine dinucleotide - reduced => Nicotinamide adenine dinucleotide + L-Proline | cytosol | 1.5.99.8 | WP_041138707.1 | -